blankName (saracardoso/Metabolic_Models): Fatty acid activation (endoplasmic reticular)
Organism: Homo sapiens
55 reactions and 11 genes.

1. MAR02942, EC 6.2.1.3
   AMP + lauroyl-CoA + PPi <-> ATP + CoA + lauric acid  (endoplasmic reticulum)
   Genes: ACSL4 or ACSBG1 or ACSL3 or ACSBG2 or SLC27A2 or ACSL1 or ACSL6 or ACSL5 or MEIKIN

2. MAR02943, EC 6.2.1.3
   AMP + PPi + tridecanoyl-CoA <-> ATP + CoA + tridecylic acid  (endoplasmic reticulum)
   Genes: ACSL4 or ACSBG1 or ACSL3 or ACSBG2 or SLC27A2 or ACSL1 or ACSL6 or ACSL5 or MEIKIN

3. MAR02944, EC 6.2.1.3
   AMP + myristoyl-CoA + PPi <-> ATP + CoA + myristic acid  (endoplasmic reticulum)
   Genes: ACSL4 or ACSBG1 or ACSL3 or ACSBG2 or SLC27A2 or ACSL1 or ACSL6 or ACSL5 or MEIKIN

4. MAR02945, EC 6.2.1.3
   5-tetradecenoyl-CoA + AMP + PPi <-> ATP + CoA + physeteric acid  (endoplasmic reticulum)
   Genes: ACSL4 or ACSBG1 or ACSL3 or ACSBG2 or SLC27A2 or ACSL1 or ACSL6 or ACSL5 or MEIKIN

5. MAR02946, EC 6.2.1.3
   (9E)-tetradecenoic acid + ATP + CoA <-> (9E)-tetradecenoyl-CoA + AMP + PPi  (endoplasmic reticulum)
   Genes: ACSL4 or ACSBG1 or ACSL3 or ACSBG2 or SLC27A2 or ACSL1 or ACSL6 or ACSL5 or MEIKIN

6. MAR02947, EC 6.2.1.3
   (7Z)-tetradecenoic acid + ATP + CoA <-> (7Z)-tetradecenoyl-CoA + AMP + PPi  (endoplasmic reticulum)
   Genes: ACSL4 or ACSBG1 or ACSL3 or ACSBG2 or SLC27A2 or ACSL1 or ACSL6 or ACSL5 or MEIKIN

7. MAR02948, EC 6.2.1.3
   AMP + pentadecanoyl-CoA + PPi <-> ATP + CoA + pentadecylic acid  (endoplasmic reticulum)
   Genes: ACSL4 or ACSBG1 or ACSL3 or ACSBG2 or SLC27A2 or ACSL1 or ACSL6 or ACSL5 or MEIKIN

8. MAR02949, EC 6.2.1.3
   AMP + palmitoyl-CoA + PPi <-> ATP + CoA + palmitate  (endoplasmic reticulum)
   Genes: ACSL4 or ACSBG1 or ACSL3 or ACSBG2 or SLC27A2 or ACSL1 or ACSL6 or ACSL5 or MEIKIN
   Evidence: PMID 8584017, 10548543, 17379924, 17681178, 10548543
   KEGG R01280; MetaNetX MNXR99153

9. MAR02951, EC 6.2.1.3
   7-hexadecenoyl-CoA + AMP + PPi <-> 7-palmitoleic acid + ATP + CoA  (endoplasmic reticulum)
   Genes: ACSL4 or ACSBG1 or ACSL3 or ACSBG2 or SLC27A2 or ACSL1 or ACSL6 or ACSL5 or MEIKIN

10. MAR02952, EC 6.2.1.3
   AMP + palmitoleoyl-CoA + PPi <-> ATP + CoA + palmitolate  (endoplasmic reticulum)
   Genes: ACSL4 or ACSBG1 or ACSL3 or ACSBG2 or SLC27A2 or ACSL1 or ACSL6 or ACSL5 or MEIKIN
   Evidence: PMID 8584017, 9784915, 10479480
   MetaNetX MNXR99156

11. MAR02954, EC 6.2.1.3
   AMP + heptadecanoyl-CoA + PPi <-> ATP + CoA + margaric acid  (endoplasmic reticulum)
   Genes: ACSL4 or ACSBG1 or ACSL3 or ACSBG2 or SLC27A2 or ACSL1 or ACSL6 or ACSL5 or MEIKIN

12. MAR02955, EC 6.2.1.3
   (10Z)-heptadecenoic acid + ATP + CoA <-> (10Z)-heptadecenoyl-CoA + AMP + PPi  (endoplasmic reticulum)
   Genes: ACSL4 or ACSBG1 or ACSL3 or ACSBG2 or SLC27A2 or ACSL1 or ACSL6 or ACSL5 or MEIKIN

13. MAR02956, EC 6.2.1.3
   9-heptadecenoyl-CoA + AMP + PPi <-> 9-heptadecylenic acid + ATP + CoA  (endoplasmic reticulum)
   Genes: ACSL4 or ACSBG1 or ACSL3 or ACSBG2 or SLC27A2 or ACSL1 or ACSL6 or ACSL5 or MEIKIN

14. MAR02957, EC 6.2.1.3
   AMP + PPi + stearoyl-CoA <-> ATP + CoA + stearate  (endoplasmic reticulum)
   Genes: ACSL4 or ACSBG1 or ACOT2 or ACSL3 or ACSBG2 or SLC27A2 or ACSL1 or ACSL6 or ACOT4 or ACSL5 or MEIKIN
   Evidence: PMID 8584017

15. MAR02959, EC 6.2.1.3
   ATP + CoA + oleate -> AMP + oleoyl-CoA + PPi  (endoplasmic reticulum)
   Genes: ACSL4 or ACSBG1 or ACSL3 or ACSBG2 or SLC27A2 or ACSL1 or ACSL6 or ACSL5 or MEIKIN
   Evidence: PMID 8584017
   MetaNetX MNXR99168

16. MAR02961, EC 6.2.1.3
   (9E)-octadecenoyl-CoA + AMP + PPi <-> ATP + CoA + elaidate  (endoplasmic reticulum)
   Genes: ACSL4 or ACSBG1 or ACSL3 or ACSBG2 or SLC27A2 or ACSL1 or ACSL6 or ACSL5 or MEIKIN

17. MAR02962, EC 6.2.1.3
   (13Z)-octadecenoic acid + ATP + CoA <-> (13Z)-octadecenoyl-CoA + AMP + PPi  (endoplasmic reticulum)
   Genes: ACSL4 or ACSBG1 or ACSL3 or ACSBG2 or SLC27A2 or ACSL1 or ACSL6 or ACSL5 or MEIKIN

18. MAR02963, EC 6.2.1.3
   AMP + cis-vaccenoyl-CoA + PPi <-> ATP + cis-vaccenic acid + CoA  (endoplasmic reticulum)
   Genes: ACSL4 or ACSBG1 or ACSL3 or ACSBG2 or SLC27A2 or ACSL1 or ACSL6 or ACSL5 or MEIKIN

19. MAR02964, EC 6.2.1.3
   (6Z,9Z)-octadecadienoic acid + ATP + CoA <-> (6Z,9Z)-octadecadienoyl-CoA + AMP + PPi  (endoplasmic reticulum)
   Genes: ACSL4 or ACSBG1 or ACSL3 or ACSBG2 or SLC27A2 or ACSL1 or ACSL6 or ACSL5 or MEIKIN

20. MAR02965, EC 6.2.1.3
   AMP + nonadecanoyl-CoA + PPi <-> ATP + CoA + nonadecylic acid  (endoplasmic reticulum)
   Genes: ACSL4 or ACSBG1 or ACSL3 or ACSBG2 or SLC27A2 or ACSL1 or ACSL6 or ACSL5 or MEIKIN

21. MAR02966, EC 6.2.1.3
   AMP + eicosanoyl-CoA + PPi <-> ATP + CoA + eicosanoate  (endoplasmic reticulum)
   Genes: ACSL4 or ACSBG1 or ACSL3 or ACSBG2 or SLC27A2 or ACSL1 or ACSL6 or ACSL5 or MEIKIN
   Rhea 46211, 46208

22. MAR02967, EC 6.2.1.3
   (11Z)-eicosenoyl-CoA + AMP + PPi <-> ATP + cis-gondoic acid + CoA  (endoplasmic reticulum)
   Genes: ACSL4 or ACSBG1 or ACSL3 or ACSBG2 or SLC27A2 or ACSL1 or ACSL6 or ACSL5 or MEIKIN

23. MAR02968, EC 6.2.1.3
   (13Z)-eicosenoic acid + ATP + CoA <-> (13Z)-eicosenoyl-CoA + AMP + PPi  (endoplasmic reticulum)
   Genes: ACSL4 or ACSBG1 or ACSL3 or ACSBG2 or SLC27A2 or ACSL1 or ACSL6 or ACSL5 or MEIKIN

24. MAR02969, EC 6.2.1.3
   9-eicosenoic acid + ATP + CoA <-> 9-eicosenoyl-CoA + AMP + PPi  (endoplasmic reticulum)
   Genes: ACSL4 or ACSBG1 or ACSL3 or ACSBG2 or SLC27A2 or ACSL1 or ACSL6 or ACSL5 or MEIKIN

25. MAR02970, EC 6.2.1.3
   (8Z,11Z)-eicosadienoyl-CoA + AMP + PPi <-> 8,11-eicosadienoic acid + ATP + CoA  (endoplasmic reticulum)
   Genes: ACSL4 or ACSBG1 or ACSL3 or ACSBG2 or SLC27A2 or ACSL1 or ACSL6 or ACSL5 or MEIKIN

26. MAR02971, EC 6.2.1.3
   (5Z,8Z,11Z)-eicosatrienoyl-CoA + AMP + PPi <-> ATP + CoA + mead acid  (endoplasmic reticulum)
   Genes: ACSL4 or ACSBG1 or ACSL3 or ACSBG2 or SLC27A2 or ACSL1 or ACSL6 or ACSL5 or MEIKIN

27. MAR02972, EC 6.2.1.3
   AMP + heneicosanoyl-CoA + PPi <-> ATP + CoA + henicosanoic acid  (endoplasmic reticulum)
   Genes: ACSL4 or ACSBG1 or ACSL3 or ACSBG2 or SLC27A2 or ACSL1 or ACSL6 or ACSL5 or MEIKIN

28. MAR02973, EC 6.2.1.3
   AMP + docosanoyl-CoA + PPi <-> ATP + behenic acid + CoA  (endoplasmic reticulum)
   Genes: ACSL4 or ACSBG1 or ACSL3 or ACSBG2 or SLC27A2 or ACSL1 or ACSL6 or ACSL5 or MEIKIN

29. MAR02974, EC 6.2.1.3
   (13Z)-docosenoyl-CoA + AMP + PPi <-> ATP + cis-erucic acid + CoA  (endoplasmic reticulum)
   Genes: ACSL4 or ACSBG1 or ACSL3 or ACSBG2 or SLC27A2 or ACSL1 or ACSL6 or ACSL5 or MEIKIN

30. MAR02975, EC 6.2.1.3
   (11Z)-docosenoyl-CoA + AMP + PPi <-> ATP + cis-cetoleic acid + CoA  (endoplasmic reticulum)
   Genes: ACSL4 or ACSBG1 or ACSL3 or ACSBG2 or SLC27A2 or ACSL1 or ACSL6 or ACSL5 or MEIKIN

31. MAR02976, EC 6.2.1.3
   AMP + PPi + tricosanoyl-CoA <-> ATP + CoA + tricosanoic acid  (endoplasmic reticulum)
   Genes: ACSL4 or ACSBG1 or ACSL3 or ACSBG2 or SLC27A2 or ACSL1 or ACSL6 or ACSL5 or MEIKIN

32. MAR02977, EC 6.2.1.3
   AMP + PPi + tetracosanoyl-CoA <-> ATP + CoA + lignocerate  (endoplasmic reticulum)
   Genes: ACSL4 or ACSBG1 or ACSL3 or ACSBG2 or SLC27A2 or ACSL1 or ACSL6 or ACSL5 or MEIKIN

33. MAR02978, EC 6.2.1.3
   (15Z)-tetracosenoyl-CoA + AMP + PPi <-> ATP + CoA + nervonic acid  (endoplasmic reticulum)
   Genes: ACSL4 or ACSBG1 or ACSL3 or ACSBG2 or SLC27A2 or ACSL1 or ACSL6 or ACSL5 or MEIKIN

34. MAR02979, EC 6.2.1.3
   AMP + hexacosanoyl-CoA + PPi <-> ATP + cerotic acid + CoA  (endoplasmic reticulum)
   Genes: ACSL4 or ACSBG1 or ACSL3 or ACSBG2 or SLC27A2 or ACSL1 or ACSL6 or ACSL5 or MEIKIN

35. MAR02980, EC 6.2.1.3
   AMP + hexacosenoyl-CoA + PPi <-> ATP + CoA + ximenic acid  (endoplasmic reticulum)
   Genes: ACSL4 or ACSBG1 or ACSL3 or ACSBG2 or SLC27A2 or ACSL1 or ACSL6 or ACSL5 or MEIKIN

36. MAR02981, EC 6.2.1.3
   AMP + linolenoyl-CoA + PPi <-> ATP + CoA + linolenate  (endoplasmic reticulum)
   Genes: ACSL4 or ACSBG1 or ACSL3 or ACSBG2 or SLC27A2 or ACSL1 or ACSL6 or ACSL5 or MEIKIN

37. MAR02982, EC 6.2.1.3
   (6Z,9Z,12Z,15Z)-octadecatetraenoyl-CoA + AMP + PPi <-> ATP + CoA + stearidonic acid  (endoplasmic reticulum)
   Genes: ACSL4 or ACSBG1 or ACSL3 or ACSBG2 or SLC27A2 or ACSL1 or ACSL6 or ACSL5 or MEIKIN

38. MAR02983, EC 6.2.1.3
   (8Z,11Z,14Z,17Z)-eicosatetraenoyl-CoA + AMP + PPi <-> ATP + CoA + omega-3-arachidonic acid  (endoplasmic reticulum)
   Genes: ACSL4 or ACSBG1 or ACSL3 or ACSBG2 or SLC27A2 or ACSL1 or ACSL6 or ACSL5 or MEIKIN

39. MAR02984, EC 6.2.1.3
   (5Z,8Z,11Z,14Z,17Z)-eicosapentaenoyl-CoA + AMP + PPi <-> ATP + CoA + EPA  (endoplasmic reticulum)
   Genes: ACSL4 or ACSBG1 or ACSL3 or ACSBG2 or SLC27A2 or ACSL1 or ACSL6 or ACSL5 or MEIKIN
   Evidence: PMID 10479480, 9784915, 10479480, 9784915

40. MAR02985, EC 6.2.1.3
   (7Z,10Z,13Z,16Z,19Z)-docosapentaenoyl-CoA + AMP + PPi <-> ATP + CoA + DPA  (endoplasmic reticulum)
   Genes: ACSL4 or ACSBG1 or ACSL3 or ACSBG2 or SLC27A2 or ACSL1 or ACSL6 or ACSL5 or MEIKIN

41. MAR02986, EC 6.2.1.3
   (9Z,12Z,15Z,18Z,21Z)-TPA + ATP + CoA <-> (9Z,12Z,15Z,18Z,21Z)-tetracosapentaenoyl-CoA + AMP + PPi  (endoplasmic reticulum)
   Genes: ACSL4 or ACSBG1 or ACSL3 or ACSBG2 or SLC27A2 or ACSL1 or ACSL6 or ACSL5 or MEIKIN

42. MAR02987, EC 6.2.1.3
   (6Z,9Z,12Z,15Z,18Z,21Z)-THA + ATP + CoA <-> (6Z,9Z,12Z,15Z,18Z,21Z)-tetracosahexaenoyl-CoA + AMP + PPi  (endoplasmic reticulum)
   Genes: ACSL4 or ACSBG1 or ACSL3 or ACSBG2 or SLC27A2 or ACSL1 or ACSL6 or ACSL5 or MEIKIN
   Evidence: PMID 9784915, 9784915

43. MAR02988, EC 6.2.1.3
   (4Z,7Z,10Z,13Z,16Z,19Z)-docosahexaenoyl-CoA + AMP + PPi <-> ATP + CoA + DHA  (endoplasmic reticulum)
   Genes: ACSL4 or ACSBG1 or ACSL3 or ACSBG2 or SLC27A2 or ACSL1 or ACSL6 or ACSL5 or MEIKIN

44. MAR02989, EC 6.2.1.3
   (11Z,14Z,17Z)-eicosatrienoic acid + ATP + CoA <-> (11Z,14Z,17Z)-eicosatrienoyl-CoA + AMP + PPi  (endoplasmic reticulum)
   Genes: ACSL4 or ACSBG1 or ACSL3 or ACSBG2 or SLC27A2 or ACSL1 or ACSL6 or ACSL5 or MEIKIN

45. MAR02990, EC 6.2.1.3
   13,16,19-docosatrienoic acid + ATP + CoA <-> 13,16,19-docosatrienoyl-CoA + AMP + PPi  (endoplasmic reticulum)
   Genes: ACSL4 or ACSBG1 or ACSL3 or ACSBG2 or SLC27A2 or ACSL1 or ACSL6 or ACSL5 or MEIKIN

46. MAR02991, EC 6.2.1.3
   AMP + linoleoyl-CoA + PPi <-> ATP + CoA + linoleate  (endoplasmic reticulum)
   Genes: ACSL4 or ACSBG1 or ACSL3 or ACSBG2 or SLC27A2 or ACSL1 or ACSL6 or ACSL5 or MEIKIN
   Evidence: PMID 8584017

47. MAR02992, EC 6.2.1.3
   AMP + gamma-linolenoyl-CoA + PPi <-> ATP + CoA + gamma-linolenate  (endoplasmic reticulum)
   Genes: ACSL4 or ACSBG1 or ACSL3 or ACSBG2 or SLC27A2 or ACSL1 or ACSL6 or ACSL5 or MEIKIN
   Evidence: PMID 8584017
   MetaNetX MNXR99177

48. MAR02994, EC 6.2.1.3
   AMP + dihomo-gamma-linolenoyl-CoA + PPi <-> ATP + CoA + dihomo-gamma-linolenate  (endoplasmic reticulum)
   Genes: ACSL4 or ACSBG1 or ACSL3 or ACSBG2 or SLC27A2 or ACSL1 or ACSL6 or ACSL5 or MEIKIN

49. MAR02996, EC 6.2.1.3
   AMP + arachidonyl-CoA + PPi <-> arachidonate + ATP + CoA  (endoplasmic reticulum)
   Genes: ACSL4 or ACSBG1 or ACSL3 or ACSBG2 or SLC27A2 or ACSL1 or ACSL6 or ACSL5 or MEIKIN
   Evidence: PMID 8584017, 12525535, 11889465
   KEGG R01598

50. MAR02998, EC 6.2.1.3
   (7Z,10Z,13Z,16Z)-docosatetraenoyl-CoA + AMP + PPi <-> adrenic acid + ATP + CoA  (endoplasmic reticulum)
   Genes: ACSL4 or ACSBG1 or ACSL3 or ACSBG2 or SLC27A2 or ACSL1 or ACSL6 or ACSL5 or MEIKIN

51. MAR02999, EC 6.2.1.3
   (9Z,12Z,15Z,18Z)-TTA + ATP + CoA <-> (9Z,12Z,15Z,18Z)-tetracosatetraenoyl-CoA + AMP + PPi  (endoplasmic reticulum)
   Genes: ACSL4 or ACSBG1 or ACSL3 or ACSBG2 or SLC27A2 or ACSL1 or ACSL6 or ACSL5 or MEIKIN

52. MAR03000, EC 6.2.1.3
   (6Z,9Z,12Z,15Z,18Z)-TPA + ATP + CoA <-> (6Z,9Z,12Z,15Z,18Z)-tetracosapentaenoyl-CoA + AMP + PPi  (endoplasmic reticulum)
   Genes: ACSL4 or ACSBG1 or ACSL3 or ACSBG2 or SLC27A2 or ACSL1 or ACSL6 or ACSL5 or MEIKIN
   Evidence: PMID 10479480, 9784915, 10479480, 9784915

53. MAR03001, EC 6.2.1.3
   (4Z,7Z,10Z,13Z,16Z)-DPA + ATP + CoA <-> (4Z,7Z,10Z,13Z,16Z)-docosapentaenoyl-CoA + AMP + PPi  (endoplasmic reticulum)
   Genes: ACSL4 or ACSBG1 or ACSL3 or ACSBG2 or SLC27A2 or ACSL1 or ACSL6 or ACSL5 or MEIKIN

54. MAR03002, EC 6.2.1.3
   (11Z,14Z)-eicosadienoic acid + ATP + CoA <-> (11Z,14Z)-eicosadienoyl-CoA + AMP + PPi  (endoplasmic reticulum)
   Genes: ACSL4 or ACSBG1 or ACSL3 or ACSBG2 or SLC27A2 or ACSL1 or ACSL6 or ACSL5 or MEIKIN

55. MAR03003, EC 6.2.1.3
   (13Z,16Z)-docosadienoic acid + ATP + CoA <-> (13Z,16Z)-docosadienoyl-CoA + AMP + PPi  (endoplasmic reticulum)
   Genes: ACSL4 or ACSBG1 or ACSL3 or ACSBG2 or SLC27A2 or ACSL1 or ACSL6 or ACSL5 or MEIKIN